Vitamin B6 metabolism - Escherichia coli O17:K52:H18 UMN026 (ExPEC)
KEGG pathway eum00750
Organism: Escherichia coli O17:K52:H18 UMN026 (ExPEC) (Prokaryotes > Bacteria > Enterobacteria > Escherichia)
Genes are placed on KEGG's reference pathway by orthology. The organism may not use every step.
Class: Metabolism > Metabolism of cofactors and vitamins

Pyridoxal phosphate biosynthesis, erythrose-4P => pyridoxal-P (module M00124, complete in this genome)
(1) D-Erythrose 4-phosphate <=> 4-Phospho-D-erythronate. D-Erythrose 4-phosphate + NAD+ + H2O <=> 4-Phospho-D-erythronate + NADH + H+ (R01825, EC 1.2.1.72). Catalysed by D-erythrose 4-phosphate dehydrogenase: epd (ECUMN_3272).
(2) 4-Phospho-D-erythronate <=> 2-Oxo-3-hydroxy-4-phosphobutanoate. 4-Phospho-D-erythronate + NAD+ <=> 2-Oxo-3-hydroxy-4-phosphobutanoate + NADH + H+ (R04210, EC 1.1.1.290). Catalysed by erythronate-4-phosphate dehydrogenase: pdxB (ECUMN_2660).
(3) 2-Oxo-3-hydroxy-4-phosphobutanoate <=> O-Phospho-4-hydroxy-L-threonine. O-Phospho-4-hydroxy-L-threonine + 2-Oxoglutarate <=> 2-Oxo-3-hydroxy-4-phosphobutanoate + L-Glutamate (R05085, EC 2.6.1.52). Catalysed by phosphoserine aminotransferase: serC (ECUMN_1100).
(4) O-Phospho-4-hydroxy-L-threonine => 2-Amino-3-oxo-4-phosphonooxybutyrate. O-Phospho-4-hydroxy-L-threonine + NAD+ <=> 2-Amino-3-oxo-4-phosphonooxybutyrate + NADH + H+ (R05681, EC 1.1.1.262). Catalysed by 4-hydroxythreonine-4-phosphate dehydrogenase: pdxA (ECUMN_0054).
(5) 2-Amino-3-oxo-4-phosphonooxybutyrate => 3-Amino-2-oxopropyl phosphate. 2-Amino-3-oxo-4-phosphonooxybutyrate <=> 3-Amino-2-oxopropyl phosphate + CO2 (R07406, EC 1.1.1.262). Catalysed by 4-hydroxythreonine-4-phosphate dehydrogenase: pdxA.
(6) 3-Amino-2-oxopropyl phosphate => Pyridoxine phosphate. 3-Amino-2-oxopropyl phosphate + 1-Deoxy-D-xylulose 5-phosphate <=> Pyridoxine phosphate + Orthophosphate + 2 H2O (R05838, EC 2.6.99.2). Catalysed by pyridoxine 5-phosphate synthase: pdxJ (ECUMN_2885).
(7) Pyridoxine phosphate => Pyridoxal phosphate. Pyridoxine phosphate + Oxygen <=> Hydrogen peroxide + Pyridoxal phosphate (R00278, EC 1.4.3.5). Catalysed by pyridoxamine 5'-phosphate oxidase: pdxH (ECUMN_1929).

Further reactions
O-Phospho-4-hydroxy-L-threonine => 4-Hydroxy-L-threonine. O-Phospho-4-hydroxy-L-threonine + H2O <=> 4-Hydroxy-L-threonine + Orthophosphate (R05086, EC 4.2.3.1). Catalysed by threonine synthase: thrC (ECUMN_0004).
Pyridoxine <=> Pyridoxal. Pyridoxine + NADP+ <=> Pyridoxal + NADPH + H+ (R01708, EC 1.1.1.65). Catalysed by pyridoxine 4-dehydrogenase: ydbC (ECUMN_1652).
Pyridoxal => Pyridoxal phosphate. ATP + Pyridoxal <=> ADP + Pyridoxal phosphate (R00174, EC 2.7.1.35). Catalysed by pyridoxine kinase: pdxY (ECUMN_1927), pdxK (ECUMN_2740).
Pyridoxal phosphate => Pyridoxal. Pyridoxal phosphate + H2O <=> Pyridoxal + Orthophosphate (R00173, EC 3.1.3.74). Catalysed by pyridoxal phosphatase: ybhA (ECUMN_0851); sugar-phosphatase / pyridoxal phosphatase: yigL (ECUMN_4352).
Pyridoxine <=> Pyridoxal. Pyridoxine + Oxygen <=> Pyridoxal + Hydrogen peroxide (R01711, EC 1.4.3.5). Catalysed by pyridoxamine 5'-phosphate oxidase: pdxH.
Pyridoxine => Pyridoxine phosphate. ATP + Pyridoxine <=> ADP + Pyridoxine phosphate (R01909, EC 2.7.1.35). Catalysed by pyridoxine kinase: pdxY, pdxK.
Pyridoxine phosphate => Pyridoxine. Pyridoxine + Orthophosphate <=> Pyridoxine phosphate + H2O (R01911, EC 3.1.3.74). Catalysed by sugar-phosphatase / pyridoxal phosphatase: yigL.
Pyridoxamine phosphate => Pyridoxal phosphate. Pyridoxamine phosphate + H2O + Oxygen <=> Pyridoxal phosphate + Ammonia + Hydrogen peroxide (R00277, EC 1.4.3.5). Catalysed by pyridoxamine 5'-phosphate oxidase: pdxH.
Pyridoxamine <=> Pyridoxal. Pyridoxamine + H2O + Oxygen <=> Pyridoxal + Ammonia + Hydrogen peroxide (R01710, EC 1.4.3.5). Catalysed by pyridoxamine 5'-phosphate oxidase: pdxH.
Pyridoxamine => Pyridoxamine phosphate. ATP + Pyridoxamine <=> ADP + Pyridoxamine phosphate (R02493, EC 2.7.1.35). Catalysed by pyridoxine kinase: pdxY, pdxK.

Compounds on the reference map, across all species
Pyridoxal phosphate; L-Glutamine; D-Ribose 5-phosphate; D-Glyceraldehyde 3-phosphate; Succinate semialdehyde; Pyridoxal; Glycolaldehyde; D-Erythrose 4-phosphate; Pyridoxine; Pyridoxamine; Pyridoxine phosphate; Pyridoxamine phosphate; 4-Pyridoxate; 4-Pyridoxolactone; 2-(Acetamidomethylene)succinate; 3-Hydroxy-2-methylpyridine-5-carboxylate; 4-Phospho-D-erythronate; 2-(Hydroxymethyl)-4-oxobutanoate; 3-Hydroxy-2-methylpyridine-4,5-dicarboxylate; 2-(Hydroxymethyl)-3-(acetamidomethylene)succinate; 3-Hydroxy-4-hydroxymethyl-2-methylpyridine-5-carboxylate; 2-Methyl-3-hydroxy-5-formylpyridine-4-carboxylate; Isopyridoxal; 5-Pyridoxolactone; 2-Oxo-3-hydroxy-4-phosphobutanoate; O-Phospho-4-hydroxy-L-threonine; 4-Hydroxy-L-threonine; 2-Amino-3-oxo-4-phosphonooxybutyrate; 3-Amino-2-oxopropyl phosphate

Modules complete in this genome
Pyridoxal phosphate biosynthesis, erythrose-4P => pyridoxal-P (M00124)

Related pathways
Glycolysis / Gluconeogenesis; Pentose phosphate pathway; Glyoxylate and dicarboxylate metabolism; Butanoate metabolism; Thiamine metabolism
